AGORA2 Escherichia coli PA11: Transport, periplasmatic (part 4 of 6)
Organism: Escherichia coli PA11
1128 reactions.

- glycine betaine [extracellular space] <=> glycine betaine [periplasm]. glycine betaine diffusion extracellular to periplasm, no gene assigned.
- ATP [cytosol] + glycine betaine [periplasm] + Water [cytosol] => ADP [cytosol] + glycine betaine [cytosol] + proton [cytosol] + hydrogenphosphate [cytosol]. Glycine betaine transport via ABC system, periplasmatic, no gene assigned.
- glycine betaine [periplasm] + proton [periplasm] <=> glycine betaine [cytosol] + proton [cytosol]. Glycine betaine transport via proton symport, reversible, periplasmatic, no gene assigned.
- Glycerol 3-phosphate [extracellular space] <=> Glycerol 3-phosphate [periplasm]. Glycerol 3-phosphate diffusion extracellular to periplasm, no gene assigned.
- ATP [cytosol] + Glycerol 3-phosphate [periplasm] + Water [cytosol] => ADP [cytosol] + Glycerol 3-phosphate [cytosol] + proton [cytosol] + hydrogenphosphate [cytosol]. sn-Glycerol 3-phosphate transport via ABC system, periplasmatic (EC 3.6.3.20), no gene assigned.
- Glycerol 3-phosphate [periplasm] + proton [periplasm] => Glycerol 3-phosphate [cytosol] + proton [cytosol]. glycerol-3-phosphate transport in via proton symport irreversible, periplasmatic, no gene assigned.
- Gly-Cys [extracellular space] <=> Gly-Cys [periplasm]. Gly-Cys diffusion extracellular to periplasm, no gene assigned.
- ATP [cytosol] + Gly-Cys [periplasm] + Water [cytosol] => ADP [cytosol] + Gly-Cys [cytosol] + proton [cytosol] + hydrogenphosphate [cytosol]. Gly-Cys ABC transporter, periplasmatic, no gene assigned.
- Glycerol [extracellular space] <=> Glycerol [periplasm]. Glycerol diffusion extracellular to periplasm, no gene assigned.
- Glycerol [cytosol] <=> Glycerol [periplasm]. Glycerol Transport via Channel, periplasmatic, no gene assigned.
- Glycyl-L-glutamine [extracellular space] <=> Glycyl-L-glutamine [periplasm]. Glycyl-L-glutamine diffusion extracellular to periplasm, no gene assigned.
- ATP [cytosol] + Glycyl-L-glutamine [periplasm] + Water [cytosol] => ADP [cytosol] + Glycyl-L-glutamine [cytosol] + proton [cytosol] + hydrogenphosphate [cytosol]. Glycyl-L-glutamine transport via ABC system, periplasmatic, no gene assigned.
- Glycyl-L-glutamate [extracellular space] <=> Glycyl-L-glutamate [periplasm]. Glycyl-L-glutamate diffusion extracellular to periplasm, no gene assigned.
- ATP [cytosol] + Glycyl-L-glutamate [periplasm] + Water [cytosol] => ADP [cytosol] + Glycyl-L-glutamate [cytosol] + proton [cytosol] + hydrogenphosphate [cytosol]. Glycyl-L-glutamate transport via ABC system, periplasmatic, no gene assigned.
- Glycylleucine [extracellular space] <=> Glycylleucine [periplasm]. Glycylleucine diffusion extracellular to periplasm, no gene assigned.
- Glycylleucine [periplasm] + proton [periplasm] => Glycylleucine [cytosol] + proton [cytosol]. Transport of Glycylleucine by the Apical Pept1 Amino Acid Transporters, periplasmatic, no gene assigned.
- Glycyl-L-methionine [extracellular space] <=> Glycyl-L-methionine [periplasm]. Glycyl-L-methionine diffusion extracellular to periplasm, no gene assigned.
- ATP [cytosol] + Glycyl-L-methionine [periplasm] + Water [cytosol] => ADP [cytosol] + Glycyl-L-methionine [cytosol] + proton [cytosol] + hydrogenphosphate [cytosol]. Glycyl-L-methionine transport via ABC system, periplasmatic, no gene assigned.
- Glycylphenylalanine [extracellular space] <=> Glycylphenylalanine [periplasm]. Glycylphenylalanine diffusion extracellular to periplasm, no gene assigned.
- ATP [cytosol] + Glycylphenylalanine [periplasm] + Water [cytosol] => ADP [cytosol] + Glycylphenylalanine [cytosol] + proton [cytosol] + hydrogenphosphate [cytosol]. Glycyl-L-phenylalanine transport via ABC system, periplasmatic, no gene assigned.
- Glycylproline [extracellular space] <=> Glycylproline [periplasm]. Glycylproline diffusion extracellular to periplasm, no gene assigned.
- ATP [cytosol] + Glycylproline [periplasm] + Water [cytosol] => ADP [cytosol] + Glycylproline [cytosol] + proton [cytosol] + hydrogenphosphate [cytosol]. Glycyl-L-proline transport via ABC system, periplasmatic, no gene assigned.
- Glycyl-L-tyrosine [extracellular space] <=> Glycyl-L-tyrosine [periplasm]. Glycyl-L-tyrosine diffusion extracellular to periplasm, no gene assigned.
- ATP [cytosol] + Glycyl-L-tyrosine [periplasm] + Water [cytosol] => ADP [cytosol] + Glycyl-L-tyrosine [cytosol] + proton [cytosol] + hydrogenphosphate [cytosol]. Glycyl-L-tyrosine transport via ABC system, periplasmatic, no gene assigned.
- Glycine [extracellular space] <=> Glycine [periplasm]. Glycine diffusion extracellular to periplasm, no gene assigned.
- Glycine [periplasm] + proton [periplasm] <=> Glycine [cytosol] + proton [cytosol]. Glycine Reversible Transport via Proton Symport, periplasmatic, no gene assigned.
- Gemfibrozil 1-O-Beta-Glucuronide [extracellular space] <=> Gemfibrozil 1-O-Beta-Glucuronide [periplasm]. Gemfibrozil 1-O-Beta-Glucuronide diffusion extracellular to periplasm, no gene assigned.
- Gemfibrozil 1-O-Beta-Glucuronide [periplasm] + proton [periplasm] => Gemfibrozil 1-O-Beta-Glucuronide [cytosol] + proton [cytosol]. Glucuronate transport in via proton symport Gemfibrozil 1-O-Beta-Glucuronide, periplasmatic, no gene assigned.
- M3 Glucuronide [extracellular space] <=> M3 Glucuronide [periplasm]. M3 Glucuronide diffusion extracellular to periplasm, no gene assigned.
- M3 Glucuronide [periplasm] + proton [periplasm] => M3 Glucuronide [cytosol] + proton [cytosol]. Glucuronate transport in via proton symport M3 Glucuronide, periplasmatic, no gene assigned.
- Gemfibrozil M3 (Benzoic Acid Metabolite) [cytosol] => Gemfibrozil M3 (Benzoic Acid Metabolite) [periplasm]. beta-glucuronidase reaction product export Gemfibrozil M3 (Benzoic Acid Metabolite), periplasmatic, no gene assigned.
- Gemfibrozil M3 (Benzoic Acid Metabolite) [extracellular space] <=> Gemfibrozil M3 (Benzoic Acid Metabolite) [periplasm]. Gemfibrozil M3 (Benzoic Acid Metabolite) diffusion extracellular to periplasm, no gene assigned.
- M2 Glucuronide [extracellular space] <=> M2 Glucuronide [periplasm]. M2 Glucuronide diffusion extracellular to periplasm, no gene assigned.
- M2 Glucuronide [periplasm] + proton [periplasm] => M2 Glucuronide [cytosol] + proton [cytosol]. Glucuronate transport in via proton symport M2 Glucuronide, periplasmatic, no gene assigned.
- Gemfibrozil M2 (Benzyl Alcohol Metabolite) [cytosol] => Gemfibrozil M2 (Benzyl Alcohol Metabolite) [periplasm]. beta-glucuronidase reaction product export Gemfibrozil M2 (Benzyl Alcohol Metabolite), periplasmatic, no gene assigned.
- Gemfibrozil M2 (Benzyl Alcohol Metabolite) [extracellular space] <=> Gemfibrozil M2 (Benzyl Alcohol Metabolite) [periplasm]. Gemfibrozil M2 (Benzyl Alcohol Metabolite) diffusion extracellular to periplasm, no gene assigned.
- M1 Glucuronide [extracellular space] <=> M1 Glucuronide [periplasm]. M1 Glucuronide diffusion extracellular to periplasm, no gene assigned.
- M1 Glucuronide [periplasm] + proton [periplasm] => M1 Glucuronide [cytosol] + proton [cytosol]. Glucuronate transport in via proton symport M1 Glucuronide, periplasmatic, no gene assigned.
- Gemfibrozil M1 (4-Ring Hydroxylated Metabolite) [cytosol] => Gemfibrozil M1 (4-Ring Hydroxylated Metabolite) [periplasm]. beta-glucuronidase reaction product export Gemfibrozil M1 (4-Ring Hydroxylated Metabolite), periplasmatic, no gene assigned.
- Gemfibrozil M1 (4-Ring Hydroxylated Metabolite) [extracellular space] <=> Gemfibrozil M1 (4-Ring Hydroxylated Metabolite) [periplasm]. Gemfibrozil M1 (4-Ring Hydroxylated Metabolite) diffusion extracellular to periplasm, no gene assigned.
- Gemfibrozil [cytosol] => Gemfibrozil [periplasm]. beta-glucuronidase reaction product export Gemfibrozil, periplasmatic, no gene assigned.
- Gemfibrozil [extracellular space] <=> Gemfibrozil [periplasm]. Gemfibrozil diffusion extracellular to periplasm, no gene assigned.
- Guanosine [extracellular space] <=> Guanosine [periplasm]. Guanosine diffusion extracellular to periplasm, no gene assigned.
- Guanosine [periplasm] + proton [periplasm] <=> Guanosine [cytosol] + proton [cytosol]. Guanosine Transport in via Proton Symport Reversible, periplasmatic, no gene assigned.
- glucuronide-thiomethyl-acetaminophen conjugate [extracellular space] <=> glucuronide-thiomethyl-acetaminophen conjugate [periplasm]. glucuronide-thiomethyl-acetaminophen conjugate diffusion extracellular to periplasm, no gene assigned.
- glucuronide-thiomethyl-acetaminophen conjugate [periplasm] + proton [periplasm] => glucuronide-thiomethyl-acetaminophen conjugate [cytosol] + proton [cytosol]. Glucuronate transport in via proton symport glucuronide-thiomethyl-acetaminophen conjugate, periplasmatic, no gene assigned.
- Water [extracellular space] <=> Water [periplasm]. Water diffusion extracellular to periplasm, no gene assigned.
- Water [periplasm] <=> Water [cytosol]. H2O Transport via Diffusion, periplasmatic, no gene assigned.
- Hydrogen [cytosol] <=> Hydrogen [periplasm]. hydrogen transport, periplasmatic, no gene assigned.
- Hydrogen [extracellular space] <=> Hydrogen [periplasm]. Hydrogen diffusion extracellular to periplasm, no gene assigned.
- Hexadecanoate (n-C16:0) [extracellular space] <=> Hexadecanoate (n-C16:0) [periplasm]. Hexadecanoate (n-C16:0) diffusion extracellular to periplasm, no gene assigned.
- proton [periplasm] + Hexadecanoate (n-C16:0) [periplasm] => proton [cytosol] + Hexadecanoate (n-C16:0) [cytosol]. Hexadecanoate transport via proton symport, periplasmatic, no gene assigned.
- hexanesulfonate [extracellular space] <=> hexanesulfonate [periplasm]. hexanesulfonate diffusion extracellular to periplasm, no gene assigned.
- ATP [cytosol] + Water [cytosol] + hexanesulfonate [periplasm] => ADP [cytosol] + proton [cytosol] + hexanesulfonate [cytosol] + hydrogenphosphate [cytosol]. hexanesulfonate transport via ABC system, periplasmatic, no gene assigned.
- ATP [cytosol] + Water [cytosol] + Hg2+ [cytosol] => ADP [cytosol] + proton [cytosol] + Hg2+ [periplasm] + hydrogenphosphate [cytosol]. Mercury (Hg+2) ABC transporter, periplasmatic, no gene assigned.
- Hg2+ [extracellular space] <=> Hg2+ [periplasm]. Hg2+ diffusion extracellular to periplasm, no gene assigned.
- L-histidine [extracellular space] <=> L-histidine [periplasm]. L-histidine diffusion extracellular to periplasm, no gene assigned.
- L-histidine [cytosol] <=> L-histidine [periplasm]. Transport of L-Histidine by Y+ Transporter, periplasmatic, no gene assigned.
- ATP [cytosol] + Water [cytosol] + L-histidine [periplasm] => ADP [cytosol] + proton [cytosol] + L-histidine [cytosol] + hydrogenphosphate [cytosol]. L-histidine transport via ABC system, periplasmatic (EC 3.6.3.21), no gene assigned.
- proton [periplasm] + L-histidine [periplasm] => proton [cytosol] + L-histidine [cytosol]. L histidine transport in via proton symport, periplasmatic, no gene assigned.
- Hesperetin 3,7-Diglucuronide [extracellular space] <=> Hesperetin 3,7-Diglucuronide [periplasm]. Hesperetin 3,7-Diglucuronide diffusion extracellular to periplasm, no gene assigned.
- proton [periplasm] + Hesperetin 3,7-Diglucuronide [periplasm] => proton [cytosol] + Hesperetin 3,7-Diglucuronide [cytosol]. Glucuronate transport in via proton symport Hesperetin 3 7-Diglucuronide, periplasmatic, no gene assigned.
- Hesperetin 3-O-Glucuronide 7-Sulfate [extracellular space] <=> Hesperetin 3-O-Glucuronide 7-Sulfate [periplasm]. Hesperetin 3-O-Glucuronide 7-Sulfate diffusion extracellular to periplasm, no gene assigned.
- proton [periplasm] + Hesperetin 3-O-Glucuronide 7-Sulfate [periplasm] => proton [cytosol] + Hesperetin 3-O-Glucuronide 7-Sulfate [cytosol]. Glucuronate transport in via proton symport Hesperetin 3-O-Glucuronide 7-Sulfate, periplasmatic, no gene assigned.
- Hesperetin 3-O-Glucuronide (Aglycone Of Hesperidin) [extracellular space] <=> Hesperetin 3-O-Glucuronide (Aglycone Of Hesperidin) [periplasm]. Hesperetin 3-O-Glucuronide (Aglycone Of Hesperidin) diffusion extracellular to periplasm, no gene assigned.
- proton [periplasm] + Hesperetin 3-O-Glucuronide (Aglycone Of Hesperidin) [periplasm] => proton [cytosol] + Hesperetin 3-O-Glucuronide (Aglycone Of Hesperidin) [cytosol]. Glucuronate transport in via proton symport Hesperetin 3-O-Glucuronide (Aglycone Of Hesperidin), periplasmatic, no gene assigned.
- Hesperetin 3-O-Glucuronide (Aglycone Of Hesperidin) [cytosol] => Hesperetin 3-O-Glucuronide (Aglycone Of Hesperidin) [periplasm]. beta-glucuronidase reaction product export Hesperetin 3-O-Glucuronide (Aglycone Of Hesperidin), periplasmatic, no gene assigned.
- Hesperetin 3-O-Sulfate [cytosol] => Hesperetin 3-O-Sulfate [periplasm]. beta-glucuronidase reaction product export Hesperetin 3-O-Sulfate, periplasmatic, no gene assigned.
- Hesperetin 3-O-Sulfate [extracellular space] <=> Hesperetin 3-O-Sulfate [periplasm]. Hesperetin 3-O-Sulfate diffusion extracellular to periplasm, no gene assigned.
- Hesperetin 7-O-Glucuronide 3-Sulfate [extracellular space] <=> Hesperetin 7-O-Glucuronide 3-Sulfate [periplasm]. Hesperetin 7-O-Glucuronide 3-Sulfate diffusion extracellular to periplasm, no gene assigned.
- proton [periplasm] + Hesperetin 7-O-Glucuronide 3-Sulfate [periplasm] => proton [cytosol] + Hesperetin 7-O-Glucuronide 3-Sulfate [cytosol]. Glucuronate transport in via proton symport Hesperetin 7-O-Glucuronide 3-Sulfate, periplasmatic, no gene assigned.
- Hesperetin 7-O-Glucuronide (Aglycone Of Hesperidin) [extracellular space] <=> Hesperetin 7-O-Glucuronide (Aglycone Of Hesperidin) [periplasm]. Hesperetin 7-O-Glucuronide (Aglycone Of Hesperidin) diffusion extracellular to periplasm, no gene assigned.
- proton [periplasm] + Hesperetin 7-O-Glucuronide (Aglycone Of Hesperidin) [periplasm] => proton [cytosol] + Hesperetin 7-O-Glucuronide (Aglycone Of Hesperidin) [cytosol]. Glucuronate transport in via proton symport Hesperetin 7-O-Glucuronide (Aglycone Of Hesperidin), periplasmatic, no gene assigned.
- Hesperetin 7-O-Glucuronide (Aglycone Of Hesperidin) [cytosol] => Hesperetin 7-O-Glucuronide (Aglycone Of Hesperidin) [periplasm]. beta-glucuronidase reaction product export Hesperetin 7-O-Glucuronide (Aglycone Of Hesperidin), periplasmatic, no gene assigned.
- Hesperetin 7-O-Sulfate [cytosol] => Hesperetin 7-O-Sulfate [periplasm]. beta-glucuronidase reaction product export Hesperetin 7-O-Sulfate, periplasmatic, no gene assigned.
- Hesperetin 7-O-Sulfate [extracellular space] <=> Hesperetin 7-O-Sulfate [periplasm]. Hesperetin 7-O-Sulfate diffusion extracellular to periplasm, no gene assigned.
- Hesperetin [cytosol] => Hesperetin [periplasm]. beta-glucuronidase reaction product export Hesperetin, periplasmatic, no gene assigned.
- Hesperetin [extracellular space] <=> Hesperetin [periplasm]. Hesperetin diffusion extracellular to periplasm, no gene assigned.
- Hypoxanthine [extracellular space] <=> Hypoxanthine [periplasm]. Hypoxanthine diffusion extracellular to periplasm, no gene assigned.
- Hypoxanthine [periplasm] => Hypoxanthine [cytosol]. Hypoxanthine transport irreversible, periplasmatic, no gene assigned.
- proton [extracellular space] <=> proton [periplasm]. proton diffusion extracellular to periplasm, no gene assigned.
- ibuprofen acyl glucuronide [extracellular space] <=> ibuprofen acyl glucuronide [periplasm]. ibuprofen acyl glucuronide diffusion extracellular to periplasm, no gene assigned.
- proton [periplasm] + ibuprofen acyl glucuronide [periplasm] => proton [cytosol] + ibuprofen acyl glucuronide [cytosol]. Glucuronate transport in via proton symport ibuprofen acyl glucuronide, periplasmatic, no gene assigned.
- ibuprofen-S [cytosol] => ibuprofen-S [periplasm]. beta-glucuronidase reaction product export ibuprofen-S, periplasmatic, no gene assigned.
- ibuprofen-S [extracellular space] <=> ibuprofen-S [periplasm]. ibuprofen-S diffusion extracellular to periplasm, no gene assigned.
- L-Idonate [extracellular space] <=> L-Idonate [periplasm]. L-Idonate diffusion extracellular to periplasm, no gene assigned.
- proton [periplasm] + L-Idonate [periplasm] <=> proton [cytosol] + L-Idonate [cytosol]. L-idonate transport via proton symport, reversible, periplasmatic (EC 3.6.3), no gene assigned.
- L-isoleucine [extracellular space] <=> L-isoleucine [periplasm]. L-isoleucine diffusion extracellular to periplasm, no gene assigned.
- ATP [cytosol] + Water [cytosol] + L-isoleucine [periplasm] => ADP [cytosol] + proton [cytosol] + L-isoleucine [cytosol] + hydrogenphosphate [cytosol]. L-isoleucine transport via ABC system, periplasmatic, no gene assigned.
- proton [periplasm] + L-isoleucine [periplasm] <=> proton [cytosol] + L-isoleucine [cytosol]. L-isoleucine reversible transport via proton symport, periplasmatic, no gene assigned.
- Indomethacin Glucuronide [extracellular space] <=> Indomethacin Glucuronide [periplasm]. Indomethacin Glucuronide diffusion extracellular to periplasm, no gene assigned.
- proton [periplasm] + Indomethacin Glucuronide [periplasm] => proton [cytosol] + Indomethacin Glucuronide [cytosol]. Glucuronate transport in via proton symport Indomethacin Glucuronide, periplasmatic, no gene assigned.
- Indomethacin [cytosol] => Indomethacin [periplasm]. beta-glucuronidase reaction product export Indomethacin, periplasmatic, no gene assigned.
- Indomethacin [extracellular space] <=> Indomethacin [periplasm]. Indomethacin diffusion extracellular to periplasm, no gene assigned.
- indole-3-acetate [extracellular space] <=> indole-3-acetate [periplasm]. indole-3-acetate diffusion extracellular to periplasm, no gene assigned.
- proton [periplasm] + indole-3-acetate [periplasm] <=> proton [cytosol] + indole-3-acetate [cytosol]. Indole-3-acetate transport in via proton symport reversible, periplasmatic, no gene assigned.
- Indole [extracellular space] <=> Indole [periplasm]. Indole diffusion extracellular to periplasm, no gene assigned.
- proton [periplasm] + Indole [periplasm] <=> proton [cytosol] + Indole [cytosol]. Indole transport via proton symport, reversible, periplasmatic, no gene assigned.
- Inosine [extracellular space] <=> Inosine [periplasm]. Inosine diffusion extracellular to periplasm, no gene assigned.
- proton [periplasm] + Inosine [periplasm] <=> proton [cytosol] + Inosine [cytosol]. Inosine Transport in via Proton Symport, Reversible, periplasmatic, no gene assigned.
- Indanyl Glucuronide M1 [extracellular space] <=> Indanyl Glucuronide M1 [periplasm]. Indanyl Glucuronide M1 diffusion extracellular to periplasm, no gene assigned.
- proton [periplasm] + Indanyl Glucuronide M1 [periplasm] => proton [cytosol] + Indanyl Glucuronide M1 [cytosol]. Glucuronate transport in via proton symport Indanyl Glucuronide M1, periplasmatic, no gene assigned.
- Indinavir [cytosol] => Indinavir [periplasm]. beta-glucuronidase reaction product export Indinavir, periplasmatic, no gene assigned.
- Indinavir [extracellular space] <=> Indinavir [periplasm]. Indinavir diffusion extracellular to periplasm, no gene assigned.
- Isethionic acid [extracellular space] <=> Isethionic acid [periplasm]. Isethionic acid diffusion extracellular to periplasm, no gene assigned.
- ATP [cytosol] + Water [cytosol] + Isethionic acid [periplasm] => ADP [cytosol] + proton [cytosol] + Isethionic acid [cytosol] + hydrogenphosphate [cytosol]. isethionate transport via ABC system, periplasmatic, no gene assigned.
- Isoniazid [extracellular space] <=> Isoniazid [periplasm]. Isoniazid diffusion extracellular to periplasm, no gene assigned.
- Isoniazid [periplasm] <=> Isoniazid [cytosol]. Isoniazid permease, periplasmatic, no gene assigned.
- Isosorbide 5-Mononitrate 2-Beta-D-Glucuronide [extracellular space] <=> Isosorbide 5-Mononitrate 2-Beta-D-Glucuronide [periplasm]. Isosorbide 5-Mononitrate 2-Beta-D-Glucuronide diffusion extracellular to periplasm, no gene assigned.
- proton [periplasm] + Isosorbide 5-Mononitrate 2-Beta-D-Glucuronide [periplasm] => proton [cytosol] + Isosorbide 5-Mononitrate 2-Beta-D-Glucuronide [cytosol]. Glucuronate transport in via proton symport Isosorbide 5-Mononitrate 2-Beta-D-Glucuronide, periplasmatic, no gene assigned.
- Isosorbide 5-Mononitrate [cytosol] => Isosorbide 5-Mononitrate [periplasm]. beta-glucuronidase reaction product export Isosorbide 5-Mononitrate, periplasmatic, no gene assigned.
- Isosorbide 5-Mononitrate [extracellular space] <=> Isosorbide 5-Mononitrate [periplasm]. Isosorbide 5-Mononitrate  diffusion extracellular to periplasm, no gene assigned.
- Ketoprofen Glucuronide [extracellular space] <=> Ketoprofen Glucuronide [periplasm]. Ketoprofen Glucuronide diffusion extracellular to periplasm, no gene assigned.
- proton [periplasm] + Ketoprofen Glucuronide [periplasm] => proton [cytosol] + Ketoprofen Glucuronide [cytosol]. Glucuronate transport in via proton symport Ketoprofen Glucuronide, periplasmatic, no gene assigned.
- Ketoprofen (2-(3-Benzoylphenyl)Propionic Acid) [cytosol] => Ketoprofen (2-(3-Benzoylphenyl)Propionic Acid) [periplasm]. beta-glucuronidase reaction product export Ketoprofen (2-(3-Benzoylphenyl)Propionic Acid), periplasmatic, no gene assigned.
- Ketoprofen (2-(3-Benzoylphenyl)Propionic Acid) [extracellular space] <=> Ketoprofen (2-(3-Benzoylphenyl)Propionic Acid) [periplasm]. Ketoprofen (2-(3-Benzoylphenyl)Propionic Acid) diffusion extracellular to periplasm, no gene assigned.
- potassium [extracellular space] <=> potassium [periplasm]. potassium diffusion extracellular to periplasm, no gene assigned.
- potassium [periplasm] <=> potassium [cytosol]. potassium transport via uniport reversible (facilitated diffusion), periplasmatic, no gene assigned.
- proton [periplasm] + potassium [cytosol] => proton [cytosol] + potassium [periplasm]. potassium proton antiporter irreversible, periplasmatic, no gene assigned.
- Lactulose [extracellular space] <=> Lactulose [periplasm]. Lactulose diffusion extracellular to periplasm, no gene assigned.
- proton [periplasm] + Lactulose [periplasm] <=> proton [cytosol] + Lactulose [cytosol]. Lactulose transport via proton symport, periplasmatic, no gene assigned.
- D-lactate [extracellular space] <=> D-lactate [periplasm]. D-lactate diffusion extracellular to periplasm, no gene assigned.
- proton [periplasm] + D-lactate [periplasm] <=> proton [cytosol] + D-lactate [cytosol]. D-Lactate Transport via Proton Symport, periplasmatic, no gene assigned.
- L-lactate [extracellular space] <=> L-lactate [periplasm]. L-lactate diffusion extracellular to periplasm, no gene assigned.
- proton [periplasm] + L-lactate [periplasm] <=> proton [cytosol] + L-lactate [cytosol]. L-Lactate Reversible Transport via Proton Symport, periplasmatic, no gene assigned.
- Lactose [extracellular space] <=> Lactose [periplasm]. Lactose diffusion extracellular to periplasm, no gene assigned.
- ATP [cytosol] + Water [cytosol] + Lactose [periplasm] => ADP [cytosol] + proton [cytosol] + Lactose [cytosol] + hydrogenphosphate [cytosol]. lactose transport via ABC system (import), periplasmatic, no gene assigned.
- proton [periplasm] + Lactose [periplasm] <=> proton [cytosol] + Lactose [cytosol]. Lactose transport via proton symport, periplasmatic, no gene assigned.
- L-cysteate(1-) [extracellular space] <=> L-cysteate(1-) [periplasm]. L-cysteate(1-) diffusion extracellular to periplasm, no gene assigned.
- L-cysteate(1-) [periplasm] + ATP [cytosol] + Water [cytosol] => L-cysteate(1-) [cytosol] + ADP [cytosol] + proton [cytosol] + hydrogenphosphate [cytosol]. L-cysteate transport via ABC system, periplasmatic, no gene assigned.
- L-leucine [extracellular space] <=> L-leucine [periplasm]. L-leucine diffusion extracellular to periplasm, no gene assigned.
- ATP [cytosol] + Water [cytosol] + L-leucine [periplasm] => ADP [cytosol] + proton [cytosol] + L-leucine [cytosol] + hydrogenphosphate [cytosol]. L-leucine transport via ABC system, periplasmatic, no gene assigned.
- proton [periplasm] + L-leucine [periplasm] <=> proton [cytosol] + L-leucine [cytosol]. L-leucine reversible transport via proton symport, periplasmatic, no gene assigned.
- Losartan-E3174/ losartan-M6 [cytosol] => Losartan-E3174/ losartan-M6 [periplasm]. beta-glucuronidase reaction product export Losartan-E3174/ losartan-M6, periplasmatic, no gene assigned.
- Losartan-E3174/ losartan-M6 [extracellular space] <=> Losartan-E3174/ losartan-M6 [periplasm]. Losartan-E3174/ losartan-M6 diffusion extracellular to periplasm, no gene assigned.
- Losartan-N1-glucuronide [extracellular space] <=> Losartan-N1-glucuronide [periplasm]. Losartan-N1-glucuronide diffusion extracellular to periplasm, no gene assigned.
- proton [periplasm] + Losartan-N1-glucuronide [periplasm] => proton [cytosol] + Losartan-N1-glucuronide [cytosol]. Glucuronate transport in via proton symport Losartan-N1-glucuronide, periplasmatic, no gene assigned.
- Losartan-M4 (glucuronide derivative) [extracellular space] <=> Losartan-M4 (glucuronide derivative) [periplasm]. Losartan-M4 (glucuronide derivative) diffusion extracellular to periplasm, no gene assigned.
- proton [periplasm] + Losartan-M4 (glucuronide derivative) [periplasm] => proton [cytosol] + Losartan-M4 (glucuronide derivative) [cytosol]. Glucuronate transport in via proton symport Losartan-M4 (glucuronide derivative), periplasmatic, no gene assigned.
- Losartan-N2-glucuronide / Losartan-M7 [extracellular space] <=> Losartan-N2-glucuronide / Losartan-M7 [periplasm]. Losartan-N2-glucuronide / Losartan-M7 diffusion extracellular to periplasm, no gene assigned.
- proton [periplasm] + Losartan-N2-glucuronide / Losartan-M7 [periplasm] => proton [cytosol] + Losartan-N2-glucuronide / Losartan-M7 [cytosol]. Glucuronate transport in via proton symport Losartan-N2-glucuronide / Losartan-M7, periplasmatic, no gene assigned.
- Losartan [cytosol] => Losartan [periplasm]. beta-glucuronidase reaction product export Losartan, periplasmatic, no gene assigned.
- Losartan [extracellular space] <=> Losartan [periplasm]. Losartan diffusion extracellular to periplasm, no gene assigned.
- Maltohexaose [extracellular space] <=> Maltohexaose [periplasm]. Maltohexaose diffusion extracellular to periplasm, no gene assigned.
- ATP [cytosol] + Water [cytosol] + Maltohexaose [periplasm] => ADP [cytosol] + proton [cytosol] + Maltohexaose [cytosol] + hydrogenphosphate [cytosol]. maltohexaose transport via ABC system, periplasmatic, no gene assigned.
- maltotriose [extracellular space] <=> maltotriose [periplasm]. maltotriose diffusion extracellular to periplasm, no gene assigned.
- ATP [cytosol] + Water [cytosol] + maltotriose [periplasm] => ADP [cytosol] + proton [cytosol] + maltotriose [cytosol] + hydrogenphosphate [cytosol]. Maltotriose transport via ABC system, periplasmatic (EC 3.6.3), no gene assigned.
- Maltose [extracellular space] <=> Maltose [periplasm]. Maltose diffusion extracellular to periplasm, no gene assigned.
- ATP [cytosol] + Water [cytosol] + Maltose [periplasm] => ADP [cytosol] + proton [cytosol] + Maltose [cytosol] + hydrogenphosphate [cytosol]. maltose transport via ABC system, periplasmatic (EC 3.6.3.19), no gene assigned.
- Maltose [periplasm] + Phosphoenolpyruvate [cytosol] => Maltose 6-phosphate [cytosol] + Pyruvate [cytosol]. maltose transport via PEP:Pyr PTS, periplasmatic, no gene assigned.
- L-malate [extracellular space] <=> L-malate [periplasm]. (S)-malate(2-) diffusion extracellular to periplasm, no gene assigned.
- 2 proton [periplasm] + L-malate [periplasm] => 2 proton [cytosol] + L-malate [cytosol]. Malate transport via proton symport (2 H), periplasmatic, no gene assigned.
- D-Mannose 6-phosphate [extracellular space] <=> D-Mannose 6-phosphate [periplasm]. D-Mannose 6-phosphate diffusion extracellular to periplasm, no gene assigned.
- D-Mannose 6-phosphate [periplasm] + 2 hydrogenphosphate [cytosol] => D-Mannose 6-phosphate [cytosol] + 2 hydrogenphosphate [periplasm]. Mannose-6-phosphate transport via phosphate antiport, periplasmatic, no gene assigned.
- mannotriose (beta-1,4) [extracellular space] <=> mannotriose (beta-1,4) [periplasm]. mannotriose (beta-1,4) diffusion extracellular to periplasm, no gene assigned.
- ATP [cytosol] + Water [cytosol] + mannotriose (beta-1,4) [periplasm] => ADP [cytosol] + proton [cytosol] + mannotriose (beta-1,4) [cytosol] + hydrogenphosphate [cytosol]. mannotriose transport via ABC transporter, periplasmatic, no gene assigned.
- D-Mannose [extracellular space] <=> D-Mannose [periplasm]. D-Mannose diffusion extracellular to periplasm, no gene assigned.
- ATP [cytosol] + Water [cytosol] + D-Mannose [periplasm] => ADP [cytosol] + proton [cytosol] + D-Mannose [cytosol] + hydrogenphosphate [cytosol]. mannose transport via ABC transporter, periplasmatic, no gene assigned.
- D-Mannose [periplasm] + Phosphoenolpyruvate [cytosol] => D-Mannose 6-phosphate [cytosol] + Pyruvate [cytosol]. D-mannose transport via PEP:Pyr PTS, periplasmatic, no gene assigned.
- Midazolam-Glucuronide [extracellular space] <=> Midazolam-Glucuronide [periplasm]. Midazolam-Glucuronide diffusion extracellular to periplasm, no gene assigned.
- proton [periplasm] + Midazolam-Glucuronide [periplasm] => proton [cytosol] + Midazolam-Glucuronide [cytosol]. Glucuronate transport in via proton symport Midazolam-glucuronide, periplasmatic, no gene assigned.
- Midazolam Glucuronide [extracellular space] <=> Midazolam Glucuronide [periplasm]. Midazolam Glucuronide diffusion extracellular to periplasm, no gene assigned.
- proton [periplasm] + Midazolam Glucuronide [periplasm] => proton [cytosol] + Midazolam Glucuronide [cytosol]. Glucuronate transport in via proton symport Midazolam Glucuronide, periplasmatic, no gene assigned.
- Midazolam [cytosol] => Midazolam [periplasm]. beta-glucuronidase reaction product export Midazolam, periplasmatic, no gene assigned.
- Midazolam [extracellular space] <=> Midazolam [periplasm]. Midazolam diffusion extracellular to periplasm, no gene assigned.
- Melibiose [extracellular space] <=> Melibiose [periplasm]. Melibiose diffusion extracellular to periplasm, no gene assigned.
- proton [periplasm] + Melibiose [periplasm] <=> proton [cytosol] + Melibiose [cytosol]. Melibiose transport in via symport, reversible, periplasmatic, no gene assigned.
- methanol [extracellular space] <=> methanol [periplasm]. methanol diffusion extracellular to periplasm, no gene assigned.
- methanol [periplasm] <=> methanol [cytosol]. Methanol Diffusion, periplasmatic, no gene assigned.
- L-methionyl-L-alanine [extracellular space] <=> L-methionyl-L-alanine [periplasm]. L-methionyl-L-alanine diffusion extracellular to periplasm, no gene assigned.
- ATP [cytosol] + Water [cytosol] + L-methionyl-L-alanine [periplasm] => ADP [cytosol] + proton [cytosol] + L-methionyl-L-alanine [cytosol] + hydrogenphosphate [cytosol]. L-methionyl-L-alanine transport via ABC system, periplasmatic, no gene assigned.
- L-methionine-R-sulfoxide [extracellular space] <=> L-methionine-R-sulfoxide [periplasm]. L-methionine-R-sulfoxide diffusion extracellular to periplasm, no gene assigned.
- ATP [cytosol] + Water [cytosol] + L-methionine-R-sulfoxide [periplasm] => ADP [cytosol] + proton [cytosol] + L-methionine-R-sulfoxide [cytosol] + hydrogenphosphate [cytosol]. L-methionine R-oxide transport via ABC system, periplasmatic, no gene assigned.
- L-Methionine Sulfoxide [extracellular space] <=> L-Methionine Sulfoxide [periplasm]. L-Methionine Sulfoxide diffusion extracellular to periplasm, no gene assigned.
- ATP [cytosol] + Water [cytosol] + L-Methionine Sulfoxide [periplasm] => ADP [cytosol] + proton [cytosol] + L-Methionine Sulfoxide [cytosol] + hydrogenphosphate [cytosol]. L-methionine S-oxide transport via ABC system, periplasmatic, no gene assigned.
- D-Methionine [extracellular space] <=> D-Methionine [periplasm]. D-Methionine diffusion extracellular to periplasm, no gene assigned.
- ATP [cytosol] + Water [cytosol] + D-Methionine [periplasm] => ADP [cytosol] + proton [cytosol] + D-Methionine [cytosol] + hydrogenphosphate [cytosol]. D-methionine transport via ABC system, periplasmatic, no gene assigned.
- L-methionine [extracellular space] <=> L-methionine [periplasm]. L-methionine diffusion extracellular to periplasm, no gene assigned.
- magnesium [extracellular space] <=> magnesium [periplasm]. magnesium diffusion extracellular to periplasm, no gene assigned.
- ATP [cytosol] + Water [cytosol] + magnesium [periplasm] => ADP [cytosol] + proton [cytosol] + magnesium [cytosol] + hydrogenphosphate [cytosol]. magnesium transport via ABC system, periplasmatic, no gene assigned.
- magnesium [cytosol] <=> magnesium [periplasm]. magnesium transport in/out via permease (no H+), periplasmatic, no gene assigned.
- Misonidazole Glucuronide [extracellular space] <=> Misonidazole Glucuronide [periplasm]. Misonidazole Glucuronide diffusion extracellular to periplasm, no gene assigned.
- proton [periplasm] + Misonidazole Glucuronide [periplasm] => proton [cytosol] + Misonidazole Glucuronide [cytosol]. Glucuronate transport in via proton symport Misonidazole Glucuronide, periplasmatic, no gene assigned.
- Misonidazole [cytosol] => Misonidazole [periplasm]. beta-glucuronidase reaction product export Misonidazole, periplasmatic, no gene assigned.
- Misonidazole [extracellular space] <=> Misonidazole [periplasm]. Misonidazole diffusion extracellular to periplasm, no gene assigned.
- Menaquinone 8 [cytosol] <=> Menaquinone 8 [periplasm]. Menaquinone Secretion/ Uptake (Menaquinone 8), periplasmatic, no gene assigned.
- Menaquinone 8 [extracellular space] <=> Menaquinone 8 [periplasm]. Menaquinone 8 diffusion extracellular to periplasm, no gene assigned.
- Mn2+ [extracellular space] <=> Mn2+ [periplasm]. Mn2+ diffusion extracellular to periplasm, no gene assigned.
- proton [periplasm] + Mn2+ [periplasm] => proton [cytosol] + Mn2+ [cytosol]. manganese transport in via proton symport, periplasmatic, no gene assigned.
- D-Mannitol [extracellular space] <=> D-Mannitol [periplasm]. D-Mannitol diffusion extracellular to periplasm, no gene assigned.